One subsystem of Lactococcus_lactis_subsp._cremoris_MG1363_GCF_000009425.1 (wupeng1998/PEAR), a genome-scale metabolic model of Lactococcus cremoris subsp. cremoris MG1363: 4 reactions and 4 genes.
The model file names no subsystems; reactions are grouped by the subsystem or pathway that their identifiers have in BiGG, VMH, KEGG or MetaCyc, so a group may be only a fragment of its pathway.

reaction | equation | compartment | EC | gene rule | PMID
2-Oxobutanoate dehydrogenase, cytosolic | 2-Oxobutanoate + CoA + NAD+ => CO2 + NADH + Propanoyl-CoA | cytosol | - | WP_011834176.1 | -
Aldose reductase | H2O + Methylglyoxal + NADP+ => 2 H+ + NADPH + Pyruvate | cytosol | 1.2.1.19, 1.2.1.23, 1.2.1.49 | WP_011675296.1 | -
X | L-Serine => 2-aminoprop-2-enoate + H2O + H+ | cytosol | - | WP_011835522.1 | -
X | Choline + NADP+ => Betaine aldehyde + H+ + NADPH | cytosol | - | WP_011836069.1 | -

Subsystem: Glycine, serine and threonine metabolism